Pathway: D-Amino acid metabolism - Picosynechococcus sp. PCC 73109
KEGG pathway syv00470
Organism: Picosynechococcus sp. PCC 73109 (Prokaryotes > Bacteria > Cyanobacteriota > Picosynechococcus)
Derived from the reference map by orthology, which does not show that the pathway is active here.
Only part of this genome's gene assignments is listed here.
Class: Metabolism > Metabolism of other amino acids

Reactions
L-Alanine <=> D-Alanine (R00401, EC 5.1.1.1). Catalysed by alanine racemase: AWQ23_12410.
D-Alanine => D-Alanyl-D-alanine. ATP + 2 D-Alanine <=> ADP + Orthophosphate + D-Alanyl-D-alanine (R01150, EC 6.3.2.4). Catalysed by D-alanine-D-alanine ligase: AWQ23_03355, AWQ23_08130.
D-Glutamine => D-Glutamate. D-Glutamine + H2O <=> D-Glutamate + Ammonia (R01579, EC 3.5.1.2). Catalysed by phosphoribosylformylglycinamidine synthase subunit PurQ / glutaminase: AWQ23_07935.
D-Glutamate => UDP-N-acetylmuramoyl-L-alanyl-D-glutamate. ATP + UDP-N-acetylmuramoyl-L-alanine + D-Glutamate <=> ADP + Orthophosphate + UDP-N-acetylmuramoyl-L-alanyl-D-glutamate (R02783, EC 6.3.2.9). Catalysed by UDP-N-acetylmuramoylalanine--D-glutamate ligase: murD (AWQ23_04415).
L-Glutamate <=> D-Glutamate (R00260, EC 5.1.1.3). Catalysed by glutamate racemase: AWQ23_03055.
LL-2,6-Diaminoheptanedioate <=> meso-2,6-Diaminoheptanedioate (R02735, EC 5.1.1.7). Catalysed by diaminopimelate epimerase: AWQ23_08410.
meso-2,6-Diaminoheptanedioate => L-Lysine. meso-2,6-Diaminoheptanedioate <=> L-Lysine + CO2 (R00451, EC 4.1.1.20). Catalysed by diaminopimelate decarboxylase: AWQ23_00630.
